Phosphatidylcholine Biosynthesis PC(20:2(11Z,14Z)/20:4(5Z,8Z,11Z,14Z)) (SMP0080748, PW081764)

Organism: Bos taurus
Category: Metabolic

Summary:
Phosphatidylcholines (PC) are a class of phospholipids that incorporate a phosphocholine headgroup into a diacylglycerol backbone. They are the most abundant phospholipid in eukaryotic cell membranes and has both structural and signalling roles. In eukaryotes, there exist two phosphatidylcholine biosynthesis pathways: the Kennedy pathway and the methylation pathway. The Kennedy pathway begins with the direct phosphorylation of free choline into phosphocholine followed by conversion into CDP-choline and subsequently phosphatidylcholine. It is the major synthesis route in animals. The methylation pathway involves the 3 successive methylations of phosphatidylethanolamine to form phosphatidylcholine. The first reaction of the Kennedy pathway involves the cytosol-localized enzyme choline/ethanolamine kinase catalyzing the conversion of choline into phosphocholine. Second, choline-phosphate cytidylyltransferase, localized to the endoplasmic reticulum membrane, catalyzes the conversion of phosphocholine to CDP-choline. Last, choline/ethanolaminephosphotransferase catalyzes phosphatidylcholine biosynthesis from CDP-choline. It requires either magnesium or manganese ions as cofactors. A parallel Kennedy pathway forms phosphatidylethanolamine from ethanolamine - the only difference being a different enzyme, ethanolamine-phosphate cytidylyltransferase, catalyzing the second step. Phosphatidylethanolamine is also synthesized from phosphatidylserine in the mitochondrial membrane by phosphatidylserine decarboxylase. Phosphatidylethanolamine funnels into the methylation pathway in which phosphatidylethanolamine N-methyltransferase (PEMT) then catalyzes three sequential N-methylation steps to convert phosphatidylethanolamine to phosphatidylcholine. PEMT uses S-adenosyl-L-methionine as a methyl donor.

Steps:
1. PS(20:2(11Z,14Z)/20:4(5Z,8Z,11Z,14Z)) => PE(20:2(11Z,14Z)/20:4(5Z,8Z,11Z,14Z)) + Carbon dioxide; enzyme: Phosphatidylserine decarboxylase proenzyme, mitochondrial (PISD)
2. Transport: PE(20:2(11Z,14Z)/20:4(5Z,8Z,11Z,14Z)) [Mitochondrial Inner Membrane] => PE(20:2(11Z,14Z)/20:4(5Z,8Z,11Z,14Z)) [Mitochondrial membrane]
3. Transport: PE(20:2(11Z,14Z)/20:4(5Z,8Z,11Z,14Z)) [Endoplasmic Reticulum Membrane] => PE(20:2(11Z,14Z)/20:4(5Z,8Z,11Z,14Z)) [Mitochondrial membrane]
4. PE(20:2(11Z,14Z)/20:4(5Z,8Z,11Z,14Z)) + S-Adenosylmethionine => S-Adenosylhomocysteine + PE-NMe(20:2(11Z,14Z)/20:4(5Z,8Z,11Z,14Z)); enzyme: Phosphatidylethanolamine N-methyltransferase (PEMT)
5. PE-NMe(20:2(11Z,14Z)/20:4(5Z,8Z,11Z,14Z)) + S-Adenosylmethionine => PE-NMe2(20:2(11Z,14Z)/20:4(5Z,8Z,11Z,14Z)) + S-Adenosylhomocysteine; enzyme: Phosphatidylethanolamine N-methyltransferase (PEMT); EC 2.1.1.71
6. PE-NMe2(20:2(11Z,14Z)/20:4(5Z,8Z,11Z,14Z)) + S-Adenosylmethionine => S-Adenosylhomocysteine + PC(20:2(11Z,14Z)/20:4(5Z,8Z,11Z,14Z)); enzyme: Phosphatidylethanolamine N-methyltransferase (PEMT); EC 2.1.1.71
7. Transport: PC(20:2(11Z,14Z)/20:4(5Z,8Z,11Z,14Z)) [Endoplasmic Reticulum Membrane] => PC(20:2(11Z,14Z)/20:4(5Z,8Z,11Z,14Z)) [Mitochondrial membrane]
8. Ethanolamine + Adenosine triphosphate => Adenosine diphosphate + Hydrogen Ion + O-Phosphoethanolamine; enzyme: Choline kinase alpha (CHKA); EC 2.7.1.82
9. Cytidine triphosphate + O-Phosphoethanolamine => CDP-Ethanolamine + Pyrophosphate; enzyme: Ethanolamine-phosphate cytidylyltransferase (PCYT2); EC 2.7.7.14
10. CDP-Ethanolamine + DG(20:2(11Z,14Z)/20:4(5Z,8Z,11Z,14Z)/0:0) => Cytidine monophosphate + PE(20:2(11Z,14Z)/20:4(5Z,8Z,11Z,14Z)); enzyme: Ethanolaminephosphotransferase 1 (SELENOI)
11. Choline + Adenosine triphosphate => Adenosine diphosphate + Phosphorylcholine; enzyme: Choline kinase alpha (CHKA)
12. Cytidine triphosphate + Phosphorylcholine => CDP-Choline + Pyrophosphate; enzyme: Ethanolamine-phosphate cytidylyltransferase (PCYT2); EC 2.7.7.15
13. DG(20:2(11Z,14Z)/20:4(5Z,8Z,11Z,14Z)/0:0) + CDP-Choline => Cytidine monophosphate + Hydrogen Ion + PC(20:2(11Z,14Z)/20:4(5Z,8Z,11Z,14Z)); enzyme: Ethanolaminephosphotransferase 1 (SELENOI)

Proteins:
Phosphatidylethanolamine N-methyltransferase (PEMT, Q7YRH6); Phosphatidylserine decarboxylase proenzyme, mitochondrial (PISD, Q58DH2); Ethanolamine-phosphate cytidylyltransferase (PCYT2, Q5EA75); Choline kinase alpha (CHKA, F1MI39); Ethanolaminephosphotransferase 1 (SELENOI, Q17QM4)

Metabolites:
Adenosine diphosphate; Adenosine triphosphate; CDP-Choline; CDP-Ethanolamine; Carbon dioxide; Choline; Cytidine monophosphate; Cytidine triphosphate; DG(20:2(11Z,14Z)/20:4(5Z,8Z,11Z,14Z)/0:0); Ethanolamine; Hydrogen Ion; O-Phosphoethanolamine; PC(20:2(11Z,14Z)/20:4(5Z,8Z,11Z,14Z)); PE(20:2(11Z,14Z)/20:4(5Z,8Z,11Z,14Z)); PE-NMe(20:2(11Z,14Z)/20:4(5Z,8Z,11Z,14Z)); PE-NMe2(20:2(11Z,14Z)/20:4(5Z,8Z,11Z,14Z)); PS(20:2(11Z,14Z)/20:4(5Z,8Z,11Z,14Z)); Phosphorylcholine; Pyrophosphate; S-Adenosylhomocysteine; S-Adenosylmethionine